Amino sugar and nucleotide sugar metabolism in Wolbachia pipientis wMel
Subsystem of Path2Models BMID000000141406, a genome-scale metabolic model of Wolbachia pipientis wMel. It holds 42 reactions and 47 genes.
The model assigns no subsystems; reactions are grouped by the KEGG pathway of their KEGG reaction, so a group may be only a fragment of its pathway. Arrows are two-way because the pipeline did not curate directions.

reaction | equation | compartment | EC | gene rule | PMID
D-mannose 6-phosphate 1,6-phosphomutase | alpha-D-mannose 1-phosphate(2-) ⇌ D-mannopyranose 6-phosphate(2-) | intracellular | 5.4.2.8 | WD0695 or MetaCyc_FBGN0036300_MONOMER or MetaCyc_FBGN0033377_MONOMER or MetaCyc_FBGN0033969_MONOMER | -
D-mannose-6-phosphate aldose-ketose-isomerase | beta-D-fructofuranose 6-phosphate(2-) ⇌ D-mannopyranose 6-phosphate(2-) | intracellular | 5.3.1.8 | MetaCyc_FBGN0022387_MONOMER or MetaCyc_FBGN0037744_MONOMER | -
ATP:D-mannose 6-phosphotransferase | H(+) + D-mannopyranose 6-phosphate(2-) + ADP ⇌ D-mannopyranose + ATP | intracellular | 2.7.1.1, 2.7.1.7 | MetaCyc_FBGN0001186_MONOMER or MetaCyc_FBGN0001187_MONOMER or MetaCyc_FBGN0022394_MONOMER or MetaCyc_FBGN0022395_MONOMER or MetaCyc_FBGN0042710_MONOMER or MetaCyc_FBGN0042711_MONOMER | -
N-Acetyl-D-glucosamine 6-phosphate 2-epimerase | N-acetyl-D-glucosamine 6-phosphate ⇌ N-acetyl-D-mannosamine-6-phosphate | intracellular | 5.1.3.9 | - | -
ATP:N-acyl-D-mannosamine 6-phosphotransferase | H(+) + N-acetyl-D-mannosamine-6-phosphate + ADP ⇌ ATP + N-acetyl-alpha-D-mannosamine | intracellular | 2.7.1.59, 2.7.1.60 | - | -
UDP-N-acetyl-D-glucosamine 2-epimerase | H2O + UDP-N-acetyl-alpha-D-glucosamine(2-) ⇌ H(+) + UDP + N-acetyl-alpha-D-mannosamine | intracellular | 3.2.1.-, 3.2.1.183, 5.1.3.14 | - | -
phosphoenolpyruvate:N-acetyl-D-mannosamine-6-phosphate C-(1-carboxyvinyl)transferase (phosphate-hydrolysing, 2-carboxy-2-oxoethyl-forming) | N-acetyl-D-mannosamine-6-phosphate + H2O + phosphoenolpyruvate ⇌ N-acetylneuraminate-9-phosphate + phosphate | intracellular | 2.5.1.56, 2.5.1.57 | MetaCyc_FBGN0038045_MONOMER | -
GDP-6-deoxy-D-mannose:NADP+ 4-oxidoreductase | H(+) + GDP-4-dehydro-6-deoxy-alpha-D-mannose(2-) + NADPH ⇌ GDP-6-deoxy-alpha-D-mannose + NADP(+) | intracellular | 1.1.1.187, 1.1.1.281 | MetaCyc_FBGN0034794_MONOMER | -
UDP-N-acetylmuramate:NADP+ oxidoreductase | H(+) + UDP-N-acetyl-3-O-(1-carboxylatovinyl)-alpha-D-glucosamine + NADPH ⇌ NADP(+) + UDP-N-acetyl-alpha-D-muramate | intracellular | 1.1.1.158 | WD0541 | -
GDP-L-fucose:NADP+ 4-oxidoreductase (3,5-epimerizing) | H(+) + GDP-4-dehydro-6-deoxy-alpha-D-mannose(2-) + NADPH ⇌ GDP-beta-L-fucose(2-) + NADP(+) | intracellular | 1.1.1.271 | MetaCyc_FBGN0034794_MONOMER | -
GDP-6-deoxy-D-talose:NADP+ 4-oxidoreductase | H(+) + GDP-4-dehydro-6-deoxy-alpha-D-mannose(2-) + NADPH ⇌ GDP-6-deoxy-alpha-D-talose + NADP(+) | intracellular | 1.1.1.135, 1.1.1.187 | - | -
UDP-N-acetylmuramate:NADP+ oxidoreductase | H(+) + NADH(2-) + UDP-N-acetyl-3-O-(1-carboxylatovinyl)-alpha-D-glucosamine ⇌ UDP-N-acetyl-alpha-D-muramate + NAD(+) | intracellular | 1.1.1.158 | WD0541 | -
UDP-glucose:NAD+ 6-oxidoreductase | H2O + UDP-D-glucose(2-) + 2 NAD(+) ⇌ 3 H(+) + 2 NADH(2-) + UDP-alpha-D-glucuronate(3-) | intracellular | 1.1.1.22 | WD0620 or MetaCyc_FBGN0010851_MONOMER | -
GDP-D-mannose:NAD+ 6-oxidoreductase | H2O + 2 NAD(+) + GDP-alpha-D-mannose ⇌ 3 H(+) + 2 NADH(2-) + GDP-D-mannuronate | intracellular | 1.1.1.132 | - | -
NADH:ferricytochrome-b5 oxidoreductase | 2 ferrocytochrome b5 + NAD(+) ⇌ NADH(2-) + 2 ferricytochrome b5 | intracellular | 1.6.2.2 | MetaCyc_FBGN0036211_MONOMER | -
UDP-D-glucuronate carboxy-lyase (UDP-D-xylose-forming) | H(+) + UDP-alpha-D-glucuronate(3-) ⇌ CO(2) + UDP-alpha-D-xylose | intracellular | 4.1.1.35 | - | -
GTP:alpha-D-mannose-1-phosphate guanylyltransferase | H(+) + GTP + alpha-D-mannose 1-phosphate(2-) ⇌ diphosphate(3-) + GDP-alpha-D-mannose | intracellular | 2.7.7.13 | MetaCyc_FBGN0037279_MONOMER or MetaCyc_FBGN0034035_MONOMER | -
GDP-mannose 3,5-epimerase | GDP-alpha-D-mannose ⇌ GDP-beta-L-galactose | intracellular | 5.1.3.18 | - | -
GDP-mannose 4,6-hydro-lyase (GDP-4-dehydro-6-deoxy-D-mannose-forming) | H2O + GDP-4-dehydro-6-deoxy-alpha-D-mannose(2-) ⇌ GDP-alpha-D-mannose | intracellular | 4.2.1.47 | MetaCyc_FBGN0031661_MONOMER | -
UTP:N-acetyl-alpha-D-glucosamine-1-phosphate uridylyltransferase | H(+) + diphosphate(3-) + UDP-N-acetyl-alpha-D-glucosamine(2-) ⇌ H(+) + UTP (3-) + N-acetyl-alpha-D-glucosamine 1-phosphate(2-) | intracellular | 2.7.7.23 | WD0133 or MetaCyc_FBGN0259749_MONOMER | -
Acetyl-CoA:D-glucosamine-1-phosphate N-acetyltransferase | H(+) + CoA + N-acetyl-alpha-D-glucosamine 1-phosphate(2-) ⇌ acetyl-CoA(4-) + alpha-D-glucosamine 1-phosphate(1-) | intracellular | 2.3.1.157 | WD0133 | -
acetyl-CoA:D-glucosamine-6-phosphate N-acetyltransferase | H(+) + CoA + N-acetyl-D-glucosamine 6-phosphate ⇌ acetyl-CoA(4-) + 2-ammonio-2-deoxy-D-glucopyranose 6-phosphate(1-) | intracellular | 2.3.1.4 | MetaCyc_FBGN0039690_MONOMER | -
L-glutamine:D-fructose-6-phosphate isomerase (deaminating) | L-glutamine zwitterion + beta-D-fructofuranose 6-phosphate(2-) ⇌ 2-ammonio-2-deoxy-D-glucopyranose 6-phosphate(1-) + L-glutamate | intracellular | 2.6.1.16 | WD0535 or MetaCyc_FBGN0027341_MONOMER or MetaCyc_FBGN0039580_MONOMER | -
D-glucosamine-6-phosphate aminohydrolase (ketol isomerizing) | H2O + 2-ammonio-2-deoxy-D-glucopyranose 6-phosphate(1-) ⇌ NH4(+) + beta-D-fructofuranose 6-phosphate(2-) | intracellular | 3.5.99.6 | WD0535 or MetaCyc_FBGN0031717_MONOMER | -
alpha-D-Glucose 6-phosphate ketol-isomerase | beta-D-fructofuranose 6-phosphate(2-) ⇌ alpha-D-glucose 6-phosphate(2-) | intracellular | 5.3.1.9 | MetaCyc_FBGN0003074_MONOMER | -
alpha-D-Glucose 1-phosphate 1,6-phosphomutase | alpha-D-glucose 6-phosphate(2-) ⇌ alpha-D-glucose 1-phosphate(2-) | intracellular | 5.4.2.10, 5.4.2.2, 5.4.2.5, 5.4.2.6, 5.4.2.8 | MetaCyc_FBGN0003076_MONOMER | -
CTP:alpha-D-glucose-1-phosphate cytidylyltransferase | H(+) + diphosphate(3-) + CDP-D-glucose(2-) ⇌ H(+) + CTP(3-) + alpha-D-glucose 1-phosphate(2-) | intracellular | 2.7.7.33 | - | -
UTP:alpha-D-glucose-1-phosphate uridylyltransferase | H(+) + diphosphate(3-) + UDP-D-glucose(2-) ⇌ H(+) + UTP (3-) + alpha-D-glucose 1-phosphate(2-) | intracellular | 2.7.7.9 | MetaCyc_FBGN0035978_MONOMER | -
GTP:alpha-D-glucose-1-phosphate guanylyltransferase | H(+) + GTP + alpha-D-glucose 1-phosphate(2-) ⇌ diphosphate(3-) + GDP-D-glucose | intracellular | 2.7.7.34 | MetaCyc_MONOMER54L_33 | -
UTP:alpha-D-galactose-1-phosphate uridylyltransferase | H(+) + diphosphate(3-) + UDP-alpha-D-galactose ⇌ H(+) + UTP (3-) + alpha-D-galactose 1-phosphate(2-) | intracellular | 2.7.7.10 | MetaCyc_FBGN0031845_MONOMER | -
UDP-glucose:alpha-D-galactose-1-phosphate uridylyltransferase | alpha-D-galactose 1-phosphate(2-) + UDP-D-glucose(2-) ⇌ alpha-D-glucose 1-phosphate(2-) + UDP-alpha-D-galactose | intracellular | 2.7.7.12 | MetaCyc_FBGN0031845_MONOMER | -
ATP:alpha-D-glucose-1-phosphate adenylyltransferase | H(+) + ATP + alpha-D-glucose 1-phosphate(2-) ⇌ diphosphate(3-) + ADP-D-glucose | intracellular | 2.7.7.27 | - | -
UDP-glucose 4-epimerase | UDP-D-glucose(2-) ⇌ UDP-alpha-D-galactose | intracellular | 5.1.3.2 | MetaCyc_FBGN0035147_MONOMER or MetaCyc_FBGN0036997_MONOMER or MetaCyc_FBGN0032372_MONOMER | -
ATP:alpha-D-glucose 6-phosphotransferase | H(+) + alpha-D-glucose 6-phosphate(2-) + ADP ⇌ ATP + alpha-D-glucose | intracellular | 2.7.1.1, 2.7.1.2 | MetaCyc_FBGN0022395_MONOMER or MetaCyc_FBGN0022394_MONOMER or MetaCyc_FBGN0001186_MONOMER or MetaCyc_FBGN0042710_MONOMER or MetaCyc_FBGN0042711_MONOMER or MetaCyc_FBGN0001187_MONOMER | -
ATP:D-fructose 6-phosphotransferase | H(+) + ADP + beta-D-fructofuranose 6-phosphate(2-) ⇌ beta-D-fructofuranose + ATP | intracellular | 2.7.1.1, 2.7.1.4 | - | -
D-Glucosamine 1-phosphate 1,6-phosphomutase | alpha-D-glucosamine 1-phosphate(1-) ⇌ 2-ammonio-2-deoxy-D-glucopyranose 6-phosphate(1-) | intracellular | 5.4.2.10, 5.4.2.2 | - | -
N-Acetyl-D-glucosamine-6-phosphate amidohydrolase | H2O + N-acetyl-D-glucosamine 6-phosphate ⇌ acetate + 2-ammonio-2-deoxy-D-glucopyranose 6-phosphate(1-) | intracellular | 3.5.1.25 | MetaCyc_FBGN0031099_MONOMER | -
Chitin amidohydrolase | H2O + chitin ⇌ acetate + chitosan | intracellular | 3.5.1.41 | MetaCyc_FBGN0052499_MONOMER or MetaCyc_FBGN0051973_MONOMER or MetaCyc_FBGN0032598_MONOMER or MetaCyc_FBGN0036901_MONOMER or MetaCyc_FBGN0052209_MONOMER | -
N-Acetyl-D-glucosamine 1-phosphate 1,6-phosphomutase | N-acetyl-D-glucosamine 6-phosphate ⇌ N-acetyl-alpha-D-glucosamine 1-phosphate(2-) | intracellular | 5.4.2.3 | MetaCyc_FBGN0036298_MONOMER | -
Phosphoenolpyruvate:UDP-N-acetyl-D-glucosamine 1-carboxyvinyl-transferase | UDP-N-acetyl-alpha-D-glucosamine(2-) + phosphoenolpyruvate ⇌ UDP-N-acetyl-3-O-(1-carboxylatovinyl)-alpha-D-glucosamine + phosphate | intracellular | 2.5.1.7 | WD1197 | -
UDP-N-acetyl-D-glucosamine:chitin 4-beta-N-acetylglucosaminyl-transferase | UDP + chitin ⇌ UDP-N-acetyl-alpha-D-glucosamine(2-) + chitin | intracellular | 2.4.1.16 | MetaCyc_FBGN0040295_MONOMER or MetaCyc_FBGN0001311_MONOMER or MetaCyc_FBGN0029091_MONOMER | -
UDP-N-acetyl-D-glucosamine 2-epimerase | UDP-N-acetyl-alpha-D-glucosamine(2-) ⇌ UDP-N-acetyl-alpha-D-mannosamine | intracellular | 5.1.3.14 | - | -

Genes: WD0620, MetaCyc_FBGN0010851_MONOMER, WD0695, MetaCyc_FBGN0036300_MONOMER, MetaCyc_FBGN0033377_MONOMER, MetaCyc_FBGN0033969_MONOMER, WD0535, MetaCyc_FBGN0027341_MONOMER, MetaCyc_FBGN0039580_MONOMER, WD0133, MetaCyc_FBGN0259749_MONOMER, WD1197, WD0541, MetaCyc_FBGN0031717_MONOMER, MetaCyc_FBGN0003076_MONOMER, MetaCyc_FBGN0022395_MONOMER, MetaCyc_FBGN0022394_MONOMER, MetaCyc_FBGN0001186_MONOMER, MetaCyc_FBGN0042710_MONOMER, MetaCyc_FBGN0042711_MONOMER, MetaCyc_FBGN0001187_MONOMER, MetaCyc_FBGN0031845_MONOMER, MetaCyc_FBGN0035978_MONOMER, MetaCyc_FBGN0003074_MONOMER, MetaCyc_FBGN0034794_MONOMER, MetaCyc_FBGN0052499_MONOMER, MetaCyc_FBGN0051973_MONOMER, MetaCyc_FBGN0032598_MONOMER, MetaCyc_FBGN0036901_MONOMER, MetaCyc_FBGN0052209_MONOMER, MetaCyc_FBGN0040295_MONOMER, MetaCyc_FBGN0001311_MONOMER, MetaCyc_FBGN0029091_MONOMER, MetaCyc_MONOMER54L_33, MetaCyc_FBGN0037279_MONOMER, MetaCyc_FBGN0034035_MONOMER, MetaCyc_FBGN0039690_MONOMER, MetaCyc_FBGN0036298_MONOMER, MetaCyc_FBGN0022387_MONOMER, MetaCyc_FBGN0037744_MONOMER, MetaCyc_FBGN0038045_MONOMER, MetaCyc_FBGN0031099_MONOMER, MetaCyc_FBGN0035147_MONOMER, MetaCyc_FBGN0036997_MONOMER, MetaCyc_FBGN0032372_MONOMER, MetaCyc_FBGN0031661_MONOMER, MetaCyc_FBGN0036211_MONOMER